Pathway: Sulfur cycle - Salicibibacter kimchii
KEGG pathway rue01320
Organism: Salicibibacter kimchii (Prokaryotes > Bacteria > Bacilli > Salicibibacter)
Projected from a reference pathway through KEGG orthologs, so not all of it need apply to this organism.
Only part of this genome's gene assignments is listed here.
Class: Pathway map

## Assimilatory sulfate reduction, sulfate => H2S (module M00176, complete in this genome)
(1) Sulfate => Adenylyl sulfate. ATP + Sulfate <=> Diphosphate + Adenylyl sulfate (R00529, EC 2.7.7.4). Catalysed by sulfate adenylyltransferase: sat (DT065_05745).
(2) Adenylyl sulfate => 3'-Phosphoadenylyl sulfate. ATP + Adenylyl sulfate <=> ADP + 3'-Phosphoadenylyl sulfate (R00509, EC 2.7.1.25). Catalysed by adenylylsulfate kinase: cysC (DT065_05740).
(3) 3'-Phosphoadenylyl sulfate => Sulfite. Thioredoxin + 3'-Phosphoadenylyl sulfate <=> Thioredoxin disulfide + Sulfite + Adenosine 3',5'-bisphosphate (R02021, EC 1.8.4.8). Catalysed by phosphoadenosine phosphosulfate reductase: DT065_05750.
(4) Sulfite => Hydrogen sulfide. Hydrogen sulfide + 3 NADP+ + 3 H2O <=> Sulfite + 3 NADPH + 3 H+ (R00858, EC 1.8.1.2). Catalysed by sulfite reductase (NADPH) flavoprotein alpha-component: DT065_09570; sulfite reductase (NADPH) hemoprotein beta-component: cysI (DT065_09565).

## Further reactions
  Hydrogen sulfide => L-Cysteine. O-Acetyl-L-serine + Hydrogen sulfide <=> L-Cysteine + Acetate (R00897, EC 2.5.1.47). Catalysed by cysteine synthase: cysK (DT065_08225), cysK (DT065_11665).

## Modules complete in this genome
  Cysteine biosynthesis, serine => cysteine (M00021)
  Assimilatory sulfate reduction, sulfate => H2S (M00176)
